One subsystem of Phycisphaera-mikurensis (paromita98/RECONSTRUCTION-OF-GENOME-SCALE-METABOLIC-MODEL), a genome-scale metabolic model of Phycisphaera mikurensis: 4 reactions and 4 genes.

1. 1-Deoxy-D-xylulose-5-phosphate pyruvate-lyase (carboxylating), EC 2.2.1.7, 4.1.3.37
   Pyruvate + H+ + Glyceraldehyde3-phosphate => CO2 + 1-deoxy-D-xylulose5-phosphate  (cytosol)
   Genes: NC_017080_1_3297144_3295138

2. thiazole synthase, EC 2.8.1.10
   1-deoxy-D-xylulose5-phosphate + C-terminal Gly-NH-CH(2)-C(O)SH residue + Iminoglycine => 2 H2O + (2R,5Z)-4-methyl-5-[2-(phosphonatooxy)ethylidene]-2,5-dihydro-1,3-thiazole-2-carboxylate + C-terminal Gly-Gly residue  (cytosol)
   Genes: NC_017080_1_1667714_1666914

3. RXN-9787, EC 2.8.1.7
   L-Cysteine + a [ThiI sulfur-carrier protein]-L-cysteine => L-Alanine + a ThiI persulfide  (cytosol)
   Genes: NC_017080_1_3591536_3592732 or NC_017080_1_3687474_3688703

4. RXN-9788, EC 2.8.1.7
   2 Reducedferredoxin + a ThiI persulfide + Adenylated-ThiS-Proteins => AMP + 2 Oxidizedferredoxin + a [ThiI sulfur-carrier protein]-L-cysteine + C-terminal Gly-NH-CH(2)-C(O)SH residue  (cytosol)
   Genes: NC_017080_1_3591536_3592732 or NC_017080_1_3687474_3688703

Genes: NC_017080_1_3297144_3295138, NC_017080_1_3591536_3592732, NC_017080_1_3687474_3688703, NC_017080_1_1667714_1666914

Subsystem: THIAZOLE-SYN-GS1